Chlorocyclohexane and chlorobenzene degradation in Escherichia coli (strain SMS-3-5 / SECEC)
Subsystem of Path2Models BMID000000140355, a genome-scale metabolic model of Escherichia coli (strain SMS-3-5 / SECEC). It holds 8 reactions and 6 genes.
The model assigns no subsystems; reactions are grouped by the KEGG pathway of their KEGG reaction, so a group may be only a fragment of its pathway. Arrows are two-way because the pipeline did not curate directions.

- H2O + trans-dienelactone ⇌ H(+) + maleylacetate in the intracellular. 4-carboxymethylenebut-2-en-4-olide lactonohydrolase (EC 3.1.1.45), encoded by EcSMS35_3286 or EcSMS35_4206 or MetaCyc_GHHB_3283_MONOMER or MetaCyc_GHHB_4201_MONOMER. KEGG R06838.
- H2O + 4-carboxylatomethylenebut-2-en-4-olide ⇌ H(+) + maleylacetate in the intracellular. 4-Carboxymethylenebut-2-en-4-olide lactonohydrolase (EC 3.1.1.45), encoded by EcSMS35_3286 or EcSMS35_4206 or MetaCyc_GHHB_3283_MONOMER or MetaCyc_GHHB_4201_MONOMER. KEGG R03893.
- H2O + 2,5-dichloro-trans-dienelactone ⇌ H(+) + 2,5-dichloro-4-oxohex-2-enedioate(2-) in the intracellular. 4-carboxymethylenebut-2-en-4-olide lactonohydrolase (EC 3.1.1.45), encoded by EcSMS35_3286 or EcSMS35_4206. KEGG R06835.
- H2O + cis-2-chloro-4-carboxylatomethylenebut-2-en-1,4-olide ⇌ H(+) + 2-chloromaleylacetate in the intracellular. R05511 (EC 3.1.1.45), encoded by EcSMS35_3286 or EcSMS35_4206. KEGG R05511.
- H2O + protoanemonin ⇌ H(+) + cis-Acetylacrylate in the intracellular. Protoanemonin lactonohydrolase (EC 3.1.1.45), encoded by EcSMS35_3286 or EcSMS35_4206. KEGG R05510.
- H2O + 2,3,5-Trichlorodienelactone ⇌ H(+) + 2,3,5-trichloromaleylacetic acid in the intracellular. 2,3,5-trichlorodienelactone lactonohydrolase (EC 3.1.1.45), encoded by EcSMS35_3286 or EcSMS35_4206. KEGG R09136.
- H(+) + NADH(2-) + benzene + dioxygen ⇌ cis-1,2-dihydrobenzene-1,2-diol + NAD(+) in the intracellular. benzene,NADH:oxygene 1,2-oxidoreductase (EC 1.14.12.3), encoded by EcSMS35_2693 or EcSMS35_2695. KEGG R03543.
- H2O + Cl(-) + 5-chlorohydroxyquinol + 2 NAD(+) ⇌ H(+) + 2 NADH(2-) + 2,5-dichloro-p-quinol + dioxygen in the intracellular. R05446 (EC 1.14.13.-), encoded by EcSMS35_2695. KEGG R05446.